Fatty acid elongation in Anaeromyxobacter dehalogenans 2CP-1
Subsystem of KBase model GCF_000022145.1, a genome-scale metabolic model of Anaeromyxobacter dehalogenans 2CP-1. It holds 17 reactions and 7 genes.
The model file names no subsystems; reactions are grouped by the subsystem or pathway that their identifiers have in BiGG, VMH, KEGG or MetaCyc, so a group may be only a fragment of its pathway.

1. (S)-3-Hydroxyhexadecanoyl-CoA:NAD+ oxidoreductase (rxn03239_c0), EC 1.1.1.211, 1.1.1.35
   NAD + (S)-3-Hydroxyhexadecanoyl-CoA <=> NADH + H+ + 3-Oxopalmitoyl-CoA  (cytosol)
   Genes: A2CP1_RS02165 and A2CP1_RS01920

2. myristoyl-CoA:acetylCoA C-myristoyltransferase (rxn02804_c0), EC 2.3.1.155, 2.3.1.16
   Acetyl-CoA + Myristoyl-CoA <=> CoA + 3-Oxopalmitoyl-CoA  (cytosol)
   Genes: A2CP1_RS00405 and A2CP1_RS16185 and A2CP1_RS01925

3. Hexanoyl-CoA:acetyl-CoA C-acyltransferase (rxn03248_c0), EC 2.3.1.16
   Acetyl-CoA + Hexanoyl-CoA <=> CoA + 3-Oxooctanoyl-CoA  (cytosol)
   Genes: A2CP1_RS00405 and A2CP1_RS16185 and A2CP1_RS01925

4. (S)-Hydroxyoctanoyl-CoA:NAD+ oxidoreductase (rxn03246_c0), EC 1.1.1.211, 1.1.1.35
   NAD + (S)-Hydroxyoctanoyl-CoA <=> NADH + H+ + 3-Oxooctanoyl-CoA  (cytosol)
   Genes: A2CP1_RS02165 and A2CP1_RS01920

5. (S)-Hydroxydecanoyl-CoA hydro-lyase (rxn03245_c0), EC 4.2.1.17, 4.2.1.74
   (S)-Hydroxydecanoyl-CoA <=> H2O + (2E)-Decenoyl-CoA  (cytosol)
   Genes: A2CP1_RS02165 and A2CP1_RS10515

6. (S)-3-Hydroxydodecanoyl-CoA hydro-lyase (rxn02911_c0), EC 4.2.1.17, 4.2.1.74
   (S)-3-Hydroxydodecanoyl-CoA <=> H2O + (2E)-Dodecenoyl-CoA  (cytosol)
   Genes: A2CP1_RS02165 and A2CP1_RS10515

7. (S)-3-Hydroxytetradecanoyl-CoA:NAD+ oxidoreductase (rxn06777_c0), EC 1.1.1.211, 1.1.1.35
   NAD + (S)-3-Hydroxytetradecanoyl-CoA <=> NADH + H+ + 3-Oxotetradecanoyl-CoA  (cytosol)
   Genes: A2CP1_RS02165 and A2CP1_RS01920

8. Lauroyl-CoA:acetyl-CoA C-acyltransferase (rxn06510_c0), EC 2.3.1.16
   Acetyl-CoA + Lauroyl-CoA <=> CoA + 3-Oxotetradecanoyl-CoA  (cytosol)
   Genes: A2CP1_RS01925 and A2CP1_RS16185 and A2CP1_RS00405

9. (S)-3-Hydroxyhexadecanoyl-CoA hydro-lyase (rxn03240_c0), EC 4.2.1.17, 4.2.1.74
   (S)-3-Hydroxyhexadecanoyl-CoA <=> H2O + (2E)-Hexadecenoyl-CoA  (cytosol)
   Genes: A2CP1_RS02165 and A2CP1_RS10515

10. (S)-Hydroxydecanoyl-CoA:NAD+ oxidoreductase (rxn03244_c0), EC 1.1.1.211, 1.1.1.35
   NAD + (S)-Hydroxydecanoyl-CoA <=> NADH + H+ + 3-Oxodecanoyl-CoA  (cytosol)
   Genes: A2CP1_RS02165 and A2CP1_RS01920

11. Octanoyl-CoA:acetyl-CoA C-acyltransferase (rxn02680_c0), EC 2.3.1.16
   Acetyl-CoA + Octanoyl-CoA <=> CoA + 3-Oxodecanoyl-CoA  (cytosol)
   Genes: A2CP1_RS00405 and A2CP1_RS01925 and A2CP1_RS16185

12. (S)-Hydroxyoctanoyl-CoA hydro-lyase (rxn03247_c0), EC 4.2.1.17, 4.2.1.74
   (S)-Hydroxyoctanoyl-CoA <=> H2O + (2E)-Octenoyl-CoA  (cytosol)
   Genes: A2CP1_RS02165 and A2CP1_RS10515

13. Decanoyl-CoA:acetyl-CoA C-acyltransferase (rxn03243_c0), EC 2.3.1.16
   Acetyl-CoA + Decanoyl-CoA <=> CoA + 3-Oxododecanoyl-CoA  (cytosol)
   Genes: A2CP1_RS01925 and A2CP1_RS16185 and A2CP1_RS00405

14. (S)-3-Hydroxydodecanoyl-CoA:NAD+ oxidoreductase (rxn03242_c0), EC 1.1.1.211, 1.1.1.35
   NAD + (S)-3-Hydroxydodecanoyl-CoA <=> NADH + H+ + 3-Oxododecanoyl-CoA  (cytosol)
   Genes: A2CP1_RS02165 and A2CP1_RS01920

15. (S)-Hydroxyhexanoyl-CoA:NAD+ oxidoreductase (rxn03249_c0), EC 1.1.1.211, 1.1.1.35
   NAD + (S)-Hydroxyhexanoyl-CoA <=> NADH + H+ + 3-Oxohexanoyl-CoA  (cytosol)
   Genes: A2CP1_RS02165 and A2CP1_RS01920

16. butanoyl-CoA:acetyl-CoA C-butanoyltransferase (rxn00874_c0), EC 2.3.1.16, 2.3.1.9
   Acetyl-CoA + Butyryl-CoA <=> CoA + 3-Oxohexanoyl-CoA  (cytosol)
   Genes: (A2CP1_RS00405 and A2CP1_RS01925 and A2CP1_RS16185) or (A2CP1_RS01925 and A2CP1_RS16185 and A2CP1_RS00405 and A2CP1_RS08005)

17. (S)-3-Hydroxytetradecanoyl-CoA hydro-lyase (rxn03241_c0), EC 4.2.1.17, 4.2.1.74
   (S)-3-Hydroxytetradecanoyl-CoA <=> H2O + (2E)-Tetradecenoyl-CoA  (cytosol)
   Genes: A2CP1_RS02165 and A2CP1_RS10515

Genes: A2CP1_RS02165, A2CP1_RS01920, A2CP1_RS00405, A2CP1_RS16185, A2CP1_RS01925, A2CP1_RS10515, A2CP1_RS08005